One subsystem of output_orthofinder_from_IAI1 (PaulineGHG/aucomana), a genome-scale metabolic model of an organism or community that the file does not name: 3 reactions and 11 genes.

reaction | equation | compartment | EC | gene rule | PMID
NAD kinase | NAD+ + ATP → H+ + NADP+ + ADP | cytosol | - | SF2674 | -
respiratory NADH dehydrogenase 2/cupric reductase | 5 H+ [cytosol] + a ubiquinone [cytosol] + NADH [cytosol] ⇌ 4 H+ [extracellular] + NAD+ [cytosol] + an ubiquinol [cytosol] | several | - | (SF2361) or (SF1113) or (SF2357) or (SF2362) or (SF2359) or (SF2360) or (SF2363) | -
pyridine nucleotide transhydrogenase | NAD+ + NADPH ⇌ NADP+ + NADH | cytosol | - | (SF1623) or (SF1624) or (SF4044) | -

Subsystem: NAD(P)/NADPH interconversion